Valine, leucine and isoleucine degradation in Clostridium phoceensis
Subsystem of 1650661.0 (lanl/friendlyNets), a genome-scale metabolic model of Clostridium phoceensis. It holds 7 reactions and 5 genes.
The model file names no subsystems; reactions are grouped by the subsystem or pathway that their identifiers have in BiGG, VMH, KEGG or MetaCyc, so a group may be only a fragment of its pathway.

reaction | equation | compartment | EC | gene rule | PMID
Propanoyl-CoA:carbon-dioxide ligase (ADP-forming) | Propionyl-CoA + ATP + H2CO3 => D-methylmalonyl-CoA + ADP + Phosphate + H+ | cytosol | 6.4.1.3 | WP_050623012.1 | -
L-Isoleucine:2-oxoglutarate aminotransferase | L-Isoleucine + 2-Oxoglutarate <=> 3MOP + L-Glutamate | cytosol | 2.6.1.42 | WP_050623470.1 | -
L-Valine:2-oxoglutarate aminotransferase | L-Valine + 2-Oxoglutarate <=> L-Glutamate + 3-Methyl-2-oxobutanoate | cytosol | 2.6.1.42, 2.6.1.6 | WP_050623470.1 | -
L-Leucine:2-oxoglutarate aminotransferase | 2-Oxoglutarate + L-Leucine <=> 4MOP + L-Glutamate | cytosol | 2.6.1.42, 2.6.1.6, 2.6.1.67 | WP_050623470.1 | -
(S)-3-Hydroxyisobutyryl-CoA hydro-lyase | Methacrylyl-CoA + H2O <=> (S)-3-Hydroxyisobutyryl-CoA | cytosol | 4.2.1.17 | WP_050625469.1 | -
(2S,3S)-3-Hydroxy-2-methylbutanoyl-CoA hydro-liase | 2-methyl-3-hydroxy-butyryl-CoA <=> Tiglyl-CoA + H2O | cytosol | 4.2.1.17 | WP_050625469.1 | -
acetyl-CoA:propanoyl-CoA 2-C-acetyltransferase | Acetyl-CoA + Propionyl-CoA <=> 2-Methylacetoacetyl-CoA + CoA | cytosol | 2.3.1.16, 2.3.1.9 | WP_050623023.1 or WP_050624902.1 | -